A KEGG organism pathway
Organism: Thermotoga sp. Cell2 (Prokaryotes > Bacteria > Thermotogota > Thermotoga)
The steps and any description are KEGG's general ones. This genome's genes are matched to them by orthology.
Only part of this genome's gene assignments is listed here.

Reactions
* Malonyl-CoA + Acyl-carrier protein => Malonyl-[acyl-carrier protein]. Malonyl-CoA + Acyl-carrier protein <=> CoA + Malonyl-[acyl-carrier protein] (R01626, EC 2.3.1.39). Catalysed by [acyl-carrier-protein] S-malonyltransferase: CELL2_00680.
* Apo-[acyl-carrier protein] => Acyl-carrier protein. CoA + Apo-[acyl-carrier protein] <=> Adenosine 3',5'-bisphosphate + Acyl-carrier protein (R01625, EC 2.7.8.7). Catalysed by holo-[acyl-carrier protein] synthase: acpS (CELL2_01235).

The pathway described above: Mycolic acid biosynthesis - Thermotoga sp. Cell2
KEGG pathway thz00074
Class: Metabolism > Lipid metabolism
